iSynCJ816 (hongzhonglu/AlphaGEM): Transport, Outer Membrane
Organism: an organism or community that the file does not name
3 reactions and 1 gene.
The model file names no subsystems; reactions are grouped by the subsystem or pathway that their identifiers have in BiGG, VMH, KEGG or MetaCyc, so a group may be only a fragment of its pathway.

1. Bicarbonate transport via diffusion (extracellular to periplasm)
   Bicarbonate [extracellular space] <=> Bicarbonate [periplasm]

2. Co transport via diffusion (extracellular to periplasm)
   Carbon monoxide [extracellular space] <=> Carbon monoxide [periplasm]

3. Potassium transport (thylakoid)
   Potassium [cytosol] <=> Potassium [thylakoid]
   Genes: SYNPCC7942_RS06320